One subsystem of AGORA2 Shigella flexneri CCH060, a genome-scale metabolic model of Shigella flexneri CCH060, version 2.01: 527 reactions and 101 genes.

- ATP + H2O → ADP + H+ + phosphate in the cytosol. Demand for ATP, Cytosolic, no gene assigned. MetaNetX MNXR892.
- → DNA replication in the cytosol. DNA replication, encoded by BE85_RS03085 and unknown gene and BE85_RS18305 and BE85_RS04360 and unknown gene and (BE85_RS05285 or BE85_RS21205) and BE85_RS07915 and BE85_RS15350 and BE85_RS03095 and BE85_RS10190 and unknown gene and BE85_RS20385 and unknown gene and BE85_RS08100 and unknown gene and BE85_RS08065 and unknown gene and (BE85_RS30375 or BE85_RS19355) and BE85_RS16415 and unknown gene and BE85_RS03080 and BE85_RS03780 and BE85_RS09375.
- → Protein biosynthesis in the cytosol. Protein biosynthesis, encoded by BE85_RS04620 and BE85_RS05320 and BE85_RS02555 and BE85_RS05330 and BE85_RS18315 and BE85_RS06275 and BE85_RS06005 and BE85_RS14145 and unknown gene and BE85_RS16465 and BE85_RS0125470 and BE85_RS05315 and BE85_RS0121750 and BE85_RS05340 and BE85_RS14150 and BE85_RS00640 and unknown gene and BE85_RS05395 and BE85_RS04615 and BE85_RS06010 and BE85_RS05460 and BE85_RS05325 and unknown gene and BE85_RS04625 and BE85_RS00645 and BE85_RS05375 and BE85_RS05820 and BE85_RS01285 and BE85_RS05335 and BE85_RS05415 and (BE85_RS0125680 or BE85_RS08835) and BE85_RS05350 and BE85_RS07650 and BE85_RS09420 and unknown gene and BE85_RS02560 and BE85_RS05405 and BE85_RS14160 and BE85_RS03075 and BE85_RS21070 and BE85_RS07270 and BE85_RS07920 and BE85_RS05430 and BE85_RS05360 and unknown gene and BE85_RS05380 and BE85_RS13320 and BE85_RS05355 and BE85_RS05310 and BE85_RS08905 and BE85_RS12545 and BE85_RS06105 and BE85_RS05385 and unknown gene and BE85_RS02925 and BE85_RS05370 and BE85_RS16910 and BE85_RS11455 and BE85_RS20455 and BE85_RS05365 and BE85_RS12785 and BE85_RS10605 and BE85_RS20370 and BE85_RS05420 and BE85_RS0125460 and BE85_RS05390 and BE85_RS01450 and BE85_RS01675 and BE85_RS05400 and (BE85_RS0124805 or BE85_RS0125465) and BE85_RS14155 and BE85_RS01455 and BE85_RS02930 and BE85_RS05345 and BE85_RS19135 and BE85_RS00650 and BE85_RS05825.
- → RNA transcription in the cytosol. RNA transcription, encoded by unknown gene and BE85_RS07910 and unknown gene and BE85_RS05425 and BE85_RS0125945 and BE85_RS09745 and BE85_RS07260 and BE85_RS07965 and BE85_RS04635 and BE85_RS04630 and BE85_RS06085 and BE85_RS08570 and unknown gene.
Boundary reactions, cytosol, leaves the system: 4-Hydroxy-benzyl alcohol; 5-deoxyribose; 5-Methylthio-D-ribose; S-Adenosyl-4-methylthio-2-oxobutanoate; Hydroquinone; Sodium; Biotin; 5-Deoxyadenosine; [ThiS protein].
Boundary reactions, cytosol, both ways: 4,5-dihydroxy-2,3-pentanedione; Produced biomass; Sulfur; Thiocarboxy-[ThiS protein].
Boundary reactions, extracellular space, both ways: 1-hydroxy S-ibuprofen; 1-hydroxy S-ibuprofen-glucuronide; 1-OH-midazolam-glucuronide; 1-OH-midazolam; 2-Dehydro-3-deoxy-D-gluconate; 2-Demethylmenaquinone 8; 2-hydroxy-atorvastatin-acid / ortho-hydroxy-atorvastatin acid; 2-hydroxy-atorvastatin-acyl-glucuronide; 2-hydroxy-atorvastatin-lactone / ortho-hydroxy-atorvastatin lactone; 2-hydroxy-atorvastatin-lactone-glucuronide; 2-hydroxy-S-ibuprofen; 2-hydroxy S-ibuprofen-glucuronide; 2-Hydroxycarbamazepine; 2-Hydroxy Carbamazepine Glucuronide; 2-Hydroxymetronidazole; 2-Hydroxymetronidazole Glucuronide; (3,4-dihydroxyphenyl)acetate; L-dopa; 3-hydroxy S-ibuprofen; 3-hydroxy S-ibuprofen-glucuronide; 3-Hydroxyphenylacetate; 3-methoxy-acetaminophen; 3-Hydroxycarbamazepine; 3-Hydroxy Carbamazepine Glucuronide; 3-Hydroxydesloratadine; 3-Hydroxydesloratadine Glucuronide; 3-Hydroxy N-Desethylamiodarone (3-Hydroxy_MDEA) (M8); 3-Hydroxy N-Desethylamiodarone Glucuronide (3-Hydroxy_MDEA_Glc) (M15); 3-Hydroxymorphinan; 3-Hydroxymorphinan O-Glucuronide; 4-Aminobutanoate; 4-Dehydroxytempol; 4-Dehydroxytempol 1-O-Glucuronide; 4-OH-midazolam-glucuronide; 4-Hydroxydiclofenac; 4-Hydroxydiclofenac Glucuronide; 4-Hydroxybenzyl Ketoprofen; 4-Hydroxybenzyl Ketoprofen Glucuronide; 4-Hydroxy Levamisole (M1); 4-Hydroxy Levamisole Glucuronide; 4-Hydroxymethamphetamine; 4-Hydroxymethamphetamine Glucuronide; 4-Hydroxypropanolol; 4-Hydroxypropranolol Glucuronide; 4-Hydroxytriazolam; 4-Hydroxy Triazolam Glucuronide; 4-Hydroxyvoriconazole; 4-Hydroxyvoriconazole Glucuronide; 4-OH-midazolam; 5-Fluorouracil; 5-Hydroxy-Sulfapyridine; 5-Hydroxy-Sulfapyridine-O-Glucuronide; 5-hydroxy-fluvastatin; 5-hydroxy-fluvastatin-glucuronide; 6-beta-OH-gliclazide; 6-beta-OH-gliclazide-glucuronide; 6-hydroxy-fluvastatin; 6-hydroxy-fluvastatin-glucuronide; 7-Aminoclonazepam; 7-beta-OH-gliclazide; 7-beta-OH-gliclazide-glucuronide; 7-hydroxy-Efavirenz; 7-hydroxy-Efavirenz Glucuronide; 8,14-Dihydroxyefavirenz; 8,14-Dihydroxyefavirenz Glucuronide; 8-hydroxy-Efavirenz; 8-hydroxy-Efavirenz Glucuronide; L-cysteate(1-); N-Hydroxylated Phenacetin; N-Hydroxylated Phenacetin Glucuronide; R-6-Hydroxywarfarin; R-6-Hydroxywarfarin Glucuronate; R-7-Hydroxywarfarin; R-7-Hydroxy Warfarin Glucuronate; R-8-Hydroxywarfarin; R-8-Hydroxywarfarin Glucuronate; S-4-Hydroxywarfarin; S-4-Hydroxywarfarin Glucuronate; S-6-Hydroxywarfarin; S-6-Hydroxywarfarin Glucuronate; Acetate; Acetyl 4-Aminobenzoylglycine; Acetyl 4-Aminobenzoylglycine Glucuronide; Acetaldehyde; N-acetyl-D-glucosamine; acetaminophen/ paracetamol; Acetaminophen Glucuronide; Acetaminophen glucuronide; N-acetylneuraminate; Adenine; Adenosine; Adenosylcobalamin; 2-Oxoglutarate; D-alanine; L-alanine; L-alanyl-L-aspartate; L-alanyl-L-glutamine; L-alanyl-L-glutamate; L-alanylglycine; L-alanyl-L-histidine; L-alanyl-L-leucine; L-alanyl-L-threonine; 4-Hydroxyalprazolam; 4-Hydroxyalprazolam Glucuronide; Alpha-Hydroxyalprazolam; Alpha-Hydroxyalprazolam Glucuronide; Desmethylalfentanil (AM14); Desmethylalfentanil Glucuronide (AM14 Glucuronide); AM1c (cyclosporine); AM1c-glucuronide (cyclosporine); N-(4-Hydroxyphenyl)Propanamide (AM5); N-(4-Hydroxyphenyl)Propanamide Glucuronide (AM5 Glucuronide); Desmethylnoralfentanil (AM6); Desmethylnoralfentanil Glucuronide (AM6 Glucuronide); Amiodarone; Carboxylamiodarone (M12); Carboxylamiodarone Glucuronide (M19); Amiodarone Glucuronide (M16); 4-Aminobenzoylglycine; 4-Aminobenzoylglycine Glucuronide; Oxidation Product Of M3 M6; Amantadine M6 Glucuronide; 7-Amino Nitrozepam; L-arabinose; Arbutin; L-arginine; arsenite; arsenate; L-aspartate; atorvastatin-acid; atorvastatin-acyl-glucuronide / G2; atorvastatin-ether-glucuronide -G1; atorvastatin-lactone; atorvastatin-lactone-ether-glucuronide / G3; (Bis-(P-Hydroxyphenyl)-Pyridyl-2-Methane; Bis-(P-Hydroxy-Phenyl)-Pyridyl-2-Methane Glucuronide; BILR 355; BILR M10; BILR M12; BILR M14; BILR M15; BILR M16; BILR M7; Bosentan; Bosentan Glucuronide; Biotin; butanesulfonate; benzoate; Benzoic Acid Glucuronide; Benzamide.
Boundary reactions, extracellular space, both ways: calcium(2+); S-carboxy ibuprofen; S-carboxy ibuprofen glucuronide; Cob(I)alamin; Cob(II)alamin; Carbamazepine; Carbamazepine Glucuronide; Cadmium; CD6168; CD6168 Glucuronide; L-cysteinylglycine; Chloramphenicol; Chloramphenicol 3-Glucuronide; Citrate; Chloride; Celecoxib; Carboxycelecoxib; Carboxycelecoxib Glucuronide; Celecoxib Glucuronide; Clopidogrel Carboxylic Acid; Clopidogrel Acyl-Beta-D-Glucuronide; Carbon dioxide; Co2+; cerivastatin-M1; cerivastatin-M23; Cu2+; cerivastatin-M1-glucuronide; cerivastatin-M23-glucuronide; L-cysteine; Cytidine; Clonazepam; Deaminated Amiodarone (M5); Deaminated Amiodarone Glucuronide (M14); 2-deoxyadenosine; Diclofenac; Diclofenac Acyl Glucuronide; Deoxycytidine; Di-N-Desethylamiodarone (DDEA); Di-N-Desethylamiodarone Glucuronide Conjugate (DDEA_Glc); Desmethylastemizole; Desmethylastemozole Glucuronide; Gemcitabine; 2,2-Difluorodeoxyuridine; Deoxyguanosine; 5,6-Dihydro-5-fluorouracil; 3-(2,3-Dihydroxyphenyl)propanoate; Digoxin; Digoxin 16-Glucuronide; Deoxyinosine; Deleobuvir; Deleobuvir Glucuronide; Dimethyl sulfide; Dimethyl sulfoxide; 5-O-Desmethyl Donepezil; 6-O-Desmethyldonepezil; Donepezil Metabolite M11; Donepezil Metabolite M12; Donepezil Metabolite M13; Donepezil Metabolite M14; Donepezil Metabolite M9; Etravarine Dihydroxylated (M4, M5, M6); Etravarine Dihydroxylated Glucuronide; Dihydroxyvoriconazole; Dihydroxyvoriconazole Glucuronide; Dopamine; 2-deoxy-D-ribose; Deoxyuridine; Dextrorphan; Dextrorphan O-Glucuronide; Efavirenz; Efavirenz Glucuronide; Eltrombopag; Eltrombopag Glucuronide (M2); Eltrombopag M3 (Glucuronide Conjugate); Eltrombopag M4 (Glucuronide Conjugate); Estradiol c; 17beta-estradiol 3-glucosiduronic acid; Estriol c; 16-Glucuronide-estriol; Estrone cytosol; estrone 3-glucosiduronic acid; ethanesulfonate; Ethanol; Ezetimibe; Ezetimibe Glucuronide; Fe2+; Fe3+; Ferrichrome; Formate; D-Fructose; L-Fucose 1-phosphate; Fumarate; fluvastatin; fluvstatin-glucuronide; des-isopropyl-dihydro-fluvastatin-tetranor; des-isopropyl-dihydro-fluvastatin-tetranor-glucuronide; D-Glucose 6-phosphate; D-Galactose; D-Galactarate; galactitol; D-Galacturonate; D-Glucosamine; glycolaldehyde; glucuronide-conjugate of 3-methoxy-acetaminophen; D-glucose; D-gluconate; D-glucarate(2-); D-glucuronate; L-glutamine; Galantamine; Galantamine Glucuronide; L-glutamate; Glycine; Glycyl-L-asparagine; Glycyl-L-aspartate; glycine betaine; Glycerol; Glycerol 3-phosphate; Gly-Cys; Glycyl-L-glutamine; Glycyl-L-glutamate; Glycylleucine; Glycyl-L-methionine; Glycylphenylalanine; Glycylproline; Glycyl-L-tyrosine; Gemfibrozil; Gemfibrozil 1-O-Beta-Glucuronide; Gemfibrozil M1 (4-Ring Hydroxylated Metabolite); Gemfibrozil M2 (Benzyl Alcohol Metabolite); Gemfibrozil M3 (Benzoic Acid Metabolite); M3 Glucuronide; M2 Glucuronide; M1 Glucuronide; Guanosine; glucuronide-thiomethyl-acetaminophen conjugate; proton; Water; Hexadecanoate (n-C16:0); hexanesulfonate; Hg2+; L-histidine; Hesperetin; Hesperetin 3,7-Diglucuronide; Hesperetin 3-O-Glucuronide (Aglycone Of Hesperidin); Hesperetin 3-O-Sulfate; Hesperetin 3-O-Glucuronide 7-Sulfate; Hesperetin 7-O-Glucuronide (Aglycone Of Hesperidin); Hesperetin 7-O-Sulfate; Hesperetin 7-O-Glucuronide 3-Sulfate.
Boundary reactions, extracellular space, both ways: Hypoxanthine; ibuprofen-S; ibuprofen acyl glucuronide; L-isoleucine; Indomethacin; Indomethacin Glucuronide; Indole; Inosine; Indinavir; Indanyl Glucuronide M1; Isethionic acid; Isosorbide 5-Mononitrate; Isosorbide 5-Mononitrate 2-Beta-D-Glucuronide; potassium; Ketoprofen (2-(3-Benzoylphenyl)Propionic Acid); Ketoprofen Glucuronide; D-lactate; L-lactate; L-leucine; Losartan-E3174/ losartan-M6; Losartan; Losartan-N1-glucuronide; Losartan-M4 (glucuronide derivative); Losartan-N2-glucuronide / Losartan-M7; L-lysine; L-malate; Maltose; D-Mannose; D-Mannose 6-phosphate; mannotriose (beta-1,4); Midazolam; Midazolam Glucuronide; Midazolam-Glucuronide; Melibiose; methanol; D-Methionine; L-methionine; L-methionyl-L-alanine; L-methionine-R-sulfoxide; L-Methionine Sulfoxide; magnesium; Misonidazole; Misonidazole Glucuronide; Mn2+; D-Mannitol; 3-(n-Morpholino)Propanesulfonic Acid; Menaquinone 8; Morphine; Morphine 3-Glucuronide; Morphine 6-Glucuronide; methanesulfonate; Metronidazole; Metronidazole Beta-D-Glucuronide; Sodium; Nitrosochloramphenicol; Ammonium; NMN; Nitrite; Nitrate; Nisoldipine (M5); Nisoldipine (M5) Glucuronide; Norverapamil; Norverapamil Glucuronide; Nitrazepam, Benzalin, Neozepam; O2; octadecanoate (n-C18:0); O-Desmethylepigalantamine; O-Desmethylepigalantamine Glucuronide; O-Desmethylgalantamine; O-Desmethylgalantamine Glucuronide; Etravarine Monohydroxylated (M1, M2, M3); Etravarine Monohydroxylated Glucuronide (M7); P-Hydroxyphenobarbital; Phenobarbital O-Glucuronide; Ornithine; Lead; p-Cresol; L-phenylalanine; Protoheme; p-hydroxyphenylpropionic acid; 3-(3-Hydroxyphenyl)Propionate Glucuronide; Phenacetin Glucuronide; hydrogenphosphate; Pimelate; (R)-Pantothenate; Diphosphate; Phenylpropanoate; L-proline; Probenecid; Probenecid Acyl Beta-D-Glucuronide; Prontosil; Prontosil Glucuronide; Propranolol; Propranolol Glucuronide; Paroxetine Mi; Paroxetine Mii; Paroxetine Mii Glucuronide; Paroxetine Mi Glucuronide; Putrescine; pitavastatin; pitavastatin-glucuronide; pravastatin; pravastatin glucuronide; Ubiquinone-8; R406; Lactam N-Glucuronide Of R406; R529; Glucuronide R529; R788 (Fostamatinib); Regorafenib; regorafenib-N-ß-glucuronide; Repaglinide; Repaglinide Acyl-Beta-D-Glucuronide; D-ribose; L-Rhamnose; SKF 104557 (N-Despropyl Ropinirole); SKF 104557 Carbamyl Glucuronide; SKF 96990; SKF 96990 Glucuronide; Hydroxy Ropinirole; SKF 89124 Glucuronide; rosuvastatin; rosuvastatin-glucuronide; Salicin; Sb-611855 (Intermediate Of M3); Sb_Y (Intermediate Of M4); D-glucitol; SCH 488128; SCH 57871; SCH 57871 Glucuronide; selenate; selenite; D-serine; L-serine; Nw 1689 (N-Dealkylated Safinamide); Nw 1689 Acyl Glucuronide; Sulfathiazole; Sulfathiazole Glucuronide; Siroheme; simvastatin-acyl-glucuronide; 2-Sulfamoylacetylphenol; 2-Sulfamoylacetylphenol Glucuronide; simvastatin dihydroxy acid form; SN-38; SN38 glucuronide; sulfate; Spermidine; Sulfinpyrazone; Sulfinpyrazone Glucuronide; Sulfinpyrazone Sulfone.
Boundary reactions, extracellular space, both ways: Sulfinpyrazone Sulfone Glucuronide; Sitagliptin; Sitagliptin M3 (Ether Glucuronide Conjugate Of A Hydroxylated Derivative); Sitagliptin M4 (N-Carbomyl Glucuronide Conjugate); Succinate; Sucrose; sulfoacetate; N-(2-Methyl-3-Chlorophenyl)-Anthranilic Acid; Taurine; Troglitazone; Troglitazone Glucuronide; Thiamin; L-threonine; thiomethyl-sulphoxide-conjugate-acetaminophen; Thymidine; Tolfenamic Acid; Tolfenamic Acid 1A; Tolfenamic Acid 1B; Tolfenamic Acid 1X; Tolfenamic Acid 2; Tolfenamic Acid 2A; Tolfenamic Acid 3; Tolfenamic Acid 4; N-(2-Hydroxymethyl-3-Chlorophenyl)-Anthranilic Acid; N-(2-Hydroxymethyl-3-Chloro-4-Hydroxyphenyl)-Anthranilic Acid; N-(2-Formyl-3-Chlorophenyl) Anthranilic Acid; N-(2-Methyl-3- Chloro-4-Hydroxyphenyl)-Anthranilic Acid; Tolfenamic Acid M4A; N-(2-Methyl-3-Chloro-5-Hydroxyphenyl)-Anthranilic Acid; Tolfenamic Acid M5A; Tolfenamic Acid M5B; N-(2-Carboxy-3-Chlorophenyl)-Anthranilic Acid; N-(2-Methyl-3-Chloro-4-Metoxyphenyl)-Anthranilic Acid; Telmisartan; Telmisartan Glucuronide; trimethylamine; thiomethyl-conjugate-acetaminophen; Trimethylamine N-oxide; Tolcapone; Tolcapone N-Acetyl Amino Metabolite; Tolcapone N-Acetyl Amino Glucuronide; Tolcapone Amine Derivative; Tolcapone Amine Glucuronide; Tolcapone 3-Beta-D-Glucuronide; Tempol 1-O-Glucuronide And 4-O-Glucoside; Tempol 4-O-Glucoside; Tempol 4-O-Glucuronide; Tempol Hydroxylamine; Trehalose; L-tryptophan; thiomethyl-sulphoxide-acetaminophen-glucuronide; thiosulfate(2-); tetradecanoate (n-C14:0); L-tyrosine; uracil; Uridine; L-valine; Xanthine; aldehydo-D-xylose; Zinc.

Genes: BE85_RS03085, BE85_RS18305, BE85_RS04360, BE85_RS05285, BE85_RS21205, BE85_RS07915, BE85_RS15350, BE85_RS03095, BE85_RS10190, BE85_RS20385, BE85_RS08100, BE85_RS08065, BE85_RS30375, BE85_RS19355, BE85_RS16415, BE85_RS03080, BE85_RS03780, BE85_RS09375, BE85_RS04620, BE85_RS05320, BE85_RS02555, BE85_RS05330, BE85_RS18315, BE85_RS06275, BE85_RS06005, BE85_RS14145, BE85_RS16465, BE85_RS0125470, BE85_RS05315, BE85_RS0121750, BE85_RS05340, BE85_RS14150, BE85_RS00640, BE85_RS05395, BE85_RS04615, BE85_RS06010, BE85_RS05460, BE85_RS05325, BE85_RS04625, BE85_RS00645, BE85_RS05375, BE85_RS05820, BE85_RS01285, BE85_RS05335, BE85_RS05415, BE85_RS0125680, BE85_RS08835, BE85_RS05350, BE85_RS07650, BE85_RS09420, BE85_RS02560, BE85_RS05405, BE85_RS14160, BE85_RS03075, BE85_RS21070, BE85_RS07270, BE85_RS07920, BE85_RS05430, BE85_RS05360, BE85_RS05380, BE85_RS13320, BE85_RS05355, BE85_RS05310, BE85_RS08905, BE85_RS12545, BE85_RS06105, BE85_RS05385, BE85_RS02925, BE85_RS05370, BE85_RS16910, BE85_RS11455, BE85_RS20455, BE85_RS05365, BE85_RS12785, BE85_RS10605, BE85_RS20370, BE85_RS05420, BE85_RS0125460, BE85_RS05390, BE85_RS01450, BE85_RS01675, BE85_RS05400, BE85_RS0124805, BE85_RS0125465, BE85_RS14155, BE85_RS01455, BE85_RS02930, BE85_RS05345, BE85_RS19135, BE85_RS00650, BE85_RS05825, BE85_RS07910, BE85_RS05425, BE85_RS0125945, BE85_RS09745, BE85_RS07260, BE85_RS07965, BE85_RS04635, BE85_RS04630, BE85_RS06085, BE85_RS08570

Subsystem: Exchange/demand reaction